# Cardiolipin Biosynthesis CL(18:1(9Z)/18:0/18:2(9Z,12Z)/20:3(11Z,14Z,17Z)) (SMP0291911)

Organism: Mus musculus
Category: Metabolite Pathway / Metabolic

## Description
Cardiolipin (CL) is an important component of the inner mitochondrial membrane where it constitutes about 20% of the total lipid composition. It is essential for the optimal function of numerous enzymes that are involved in mitochondrial energy metabolism (Wikipedia). Cardiolipin biosynthesis occurs mainly in the mitochondria, but there also exists an alternative synthesis route for CDP-diacylglycerol that takes place in the endoplasmic reticulum. This second route may supplement this pathway. All membrane-localized enzymes are coloured dark green in the image. First, dihydroxyacetone phosphate (or glycerone phosphate) from glycolysis is used by the cytosolic enzyme glycerol-3-phosphate dehydrogenase [NAD(+)] to synthesize sn-glycerol 3-phosphate. Second, the mitochondrial outer membrane enzyme glycerol-3-phosphate acyltransferase esterifies an acyl-group to the sn-1 position of sn-glycerol 3-phosphate to form 1-acyl-sn-glycerol 3-phosphate (lysophosphatidic acid or LPA). Third, the enzyme 1-acyl-sn-glycerol-3-phosphate acyltransferase converts LPA into phosphatidic acid (PA or 1,2-diacyl-sn-glycerol 3-phosphate) by esterifying an acyl-group to the sn-2 position of the glycerol backbone. PA is then transferred to the inner mitochondrial membrane to continue cardiolipin synthesis. Fourth, magnesium-dependent phosphatidate cytidylyltransferase catalyzes the conversion of PA into CDP-diacylglycerol. Fifth, CDP-diacylglycerol--glycerol-3-phosphate 3-phosphatidyltransferase synthesizes phosphatidylglycerophosphate (PGP). Sixth, phosphatidylglycerophosphatase and protein-tyrosine phosphatase dephosphorylates PGP to form phosphatidylglycerol (PG). Last, cardiolipin synthase catalyzes the synthesis of cardiolipin by transferring a phosphatidyl group from a second CDP-diacylglycerol to PG. It requires a divalent metal cation cofactor.

## Reactions among these elements
1. Dihydroxyacetone phosphate + NADH => Glycerol 3-phosphate + NAD; enzyme: Glycerol-3-phosphate dehydrogenase [NAD(+)], cytoplasmic (Gpd1)
2. Oleoyl-CoA + Glycerol 3-phosphate => Coenzyme A + LysoPA(18:1(9Z)/0:0); enzyme: Glycerol-3-phosphate acyltransferase (Gpam), glycerol-3-phosphate acyltransferase
3. LysoPA(18:1(9Z)/0:0) + Stearoyl-CoA => PA(18:1(9Z)/18:0) + Coenzyme A; enzyme: 1-Acyl-sn-glycerol-3-phosphate acyltransferase epsilon (Agpat5)
4. Cytidine triphosphate + PA(18:1(9Z)/18:0) => Pyrophosphate + CDP-DG(18:1(9Z)/18:0); enzyme: Phosphatidate cytidylyltransferase 2 (Cds2)
5. CDP-DG(18:1(9Z)/18:0) + Glycerol 3-phosphate => PGP(18:1(9Z)/18:0) + Cytidine monophosphate; enzyme: CDP-diacylglycerol--glycerol-3-phosphate 3-phosphatidyltransferase, mitochondrial (Pgs1)

## Proteins
Glycerol-3-phosphate dehydrogenase [NAD(+)], cytoplasmic (Gpd1, P13707); Glycerol-3-phosphate dehydrogenase [NAD(+)], cytoplasmic (Gpd1, Q5DTS5); 1-Acyl-sn-glycerol-3-phosphate acyltransferase epsilon (Agpat5, Q9D1E8); 1-acyl-sn-glycerol-3-phosphate acyltransferase epsilon (Agpat5, Q8CGN6); Phosphatidate cytidylyltransferase 2 (Cds2, Q99L43); Phosphatidate cytidylyltransferase 2 (Cds2, Q6NSU1); CDP-diacylglycerol--glycerol-3-phosphate 3-phosphatidyltransferase, mitochondrial (Pgs1, Q8BHF7); CDP-diacylglycerol--glycerol-3-phosphate 3-phosphatidyltransferase, mitochondrial (Pgs1, Q8R4R7); Phosphatidylglycerophosphatase and protein-tyrosine phosphatase 1 (Ptpmt1, Q66GT5); Phosphatidylglycerophosphatase and protein-tyrosine phosphatase 1 (Ptpmt1, Q9D622); Glycerol-3-phosphate acyltransferase; Cardiolipin synthase

## Genes in the diagram
Gpam, Crls1

## Metabolites
CDP-DG(18:1(9Z)/18:0); Coenzyme A; Cytidine monophosphate; Cytidine triphosphate; Dihydroxyacetone phosphate; Glycerol 3-phosphate; Hydrogen Ion; LysoPA(18:1(9Z)/0:0); NAD; NADH; Oleoyl-CoA; PA(18:1(9Z)/18:0); PG(16:0/16:0); PGP(18:1(9Z)/18:0); Phosphate; Pyrophosphate; Stearoyl-CoA; Water

## References
PMID 3027100, PMID 3755721, PMID 3015943, PMID 1721057, PMID 16682971, PMID 16141072